Oscillatoria-nigro-viridis (paromita98/RECONSTRUCTION-OF-GENOME-SCALE-METABOLIC-MODEL): 2-oxoglutarate decarboxylation to succinyl-CoA
Organism: an organism or community that the file does not name
7 reactions and 6 genes.

- Pyruvate + NAD + CoA -> CO2 + NADH + Acetyl-CoA in the cytosol. pyruvate:NAD+ 2-oxidoreductase (CoA-acetylating) (EC 1.8.1.4, 1.6.4.3), encoded by NC_019729_1_2994523_2995884 or NC_019729_1_3193240_3194586 or NC_019729_1_7266117_7267409 or NC_019729_1_7385430_7386794. KEGG R00209; MetaNetX MNXR102425.
- NAD + Glycine + Tetrahydrofolate -> CO2 + NH3 + NADH + 5-10-Methylenetetrahydrofolate in the cytosol. glycine synthase (EC 1.4.4.2), encoded by NC_019729_1_1674585_1671634 or NC_019729_1_1677495_1676407 or NC_019729_1_2994523_2995884 or NC_019729_1_3193240_3194586 or NC_019729_1_7385430_7386794. KEGG R01221; MetaNetX MNXR100330.
- NAD + Dihydrolipoamide <-> H+ + NADH + Lipoamide in the cytosol. Dihydrolipoamide:NAD+ oxidoreductase (EC 1.8.1.4, 1.6.4.3), encoded by NC_019729_1_2994523_2995884 or NC_019729_1_3193240_3194586 or NC_019729_1_7385430_7386794. KEGG R01698; MetaNetX MNXR100066.
- H+ + NAD + CoA + 2-Oxoadipate -> CO2 + NADH + Glutaryl-CoA in the cytosol. 2-oxoadipate dehydrogenase complex (EC 1.8.1.4, 1.6.4.3), encoded by NC_019729_1_2994523_2995884 or NC_019729_1_3193240_3194586 or NC_019729_1_7385430_7386794. KEGG R01933; MetaNetX MNXR94818.
- NAD + Dihydrolipolprotein <-> H+ + NADH + Lipoylprotein in the cytosol. dihydrolipoylprotein:NAD+ oxidoreductase (EC 1.8.1.4, 1.6.4.3), encoded by NC_019729_1_2994523_2995884 or NC_019729_1_3193240_3194586 or NC_019729_1_7385430_7386794. KEGG R03815; MetaNetX MNXR100069.
- NAD + 2-Oxoglutarate + CoA -> CO2 + NADH + Succinyl-CoA in the cytosol. 2-Oxoglutarate dehydrogenase complex (EC 1.8.1.4, 1.6.4.3), encoded by NC_019729_1_2994523_2995884 or NC_019729_1_3193240_3194586 or NC_019729_1_7385430_7386794. KEGG R08549; MetaNetX MNXR95655.
- NAD + Dihydrolipoamide-E <-> H+ + NADH + Enzyme N6-(lipoyl)lysine in the cytosol. enzyme N6-(dihydrolipoyl)lysine:NAD+ oxidoreductase (EC 1.8.1.4, 1.6.4.3), encoded by NC_019729_1_2994523_2995884 or NC_019729_1_3193240_3194586 or NC_019729_1_7385430_7386794.